Pathway: Metabolic pathways - Bradyrhizobium daqingense (part 2 of 7)
KEGG pathway bdg01100
Organism: Bradyrhizobium daqingense (Prokaryotes > Bacteria > Alphaproteobacteria > Bradyrhizobium)
The steps and any description are KEGG's general ones. This genome's genes are matched to them by orthology.
Only part of this genome's gene assignments is listed here.

## Histidine biosynthesis, PRPP => histidine (module M00026, complete in this genome)
8. L-Histidinol phosphate <=> L-Histidinol. L-Histidinol phosphate + H2O <=> L-Histidinol + Orthophosphate (R03013, EC 3.1.3.15). Catalysed by histidinol-phosphatase: hisN (LPJ38_09845).
9. L-Histidinol <=> L-Histidinal. L-Histidinol + NAD+ <=> L-Histidinal + NADH + H+ (R03012, EC 1.1.1.23). Catalysed by histidinol dehydrogenase: hisD (LPJ38_08640).
10. L-Histidinal <=> L-Histidine. L-Histidinal + H2O + NAD+ <=> L-Histidine + NADH + H+ (R01163, EC 1.1.1.23). Catalysed by histidinol dehydrogenase: hisD.

## De novo purine biosynthesis, PRPP + glutamine => IMP (module M00048, complete in this genome)
1. 5-Phospho-alpha-D-ribose 1-diphosphate + L-Glutamine <=> 5-Phosphoribosylamine. 5-Phosphoribosylamine + Diphosphate + L-Glutamate <=> L-Glutamine + 5-Phospho-alpha-D-ribose 1-diphosphate + H2O (R01072, EC 2.4.2.14). Catalysed by amidophosphoribosyltransferase: purF (LPJ38_22265), LPJ38_36390.
2. 5-Phosphoribosylamine <=> 5'-Phosphoribosylglycinamide. ATP + 5-Phosphoribosylamine + Glycine <=> ADP + Orthophosphate + 5'-Phosphoribosylglycinamide (R04144, EC 6.3.4.13). Catalysed by phosphoribosylamine---glycine ligase: purD (LPJ38_10490).
3. 5'-Phosphoribosylglycinamide <=> 5'-Phosphoribosyl-N-formylglycinamide. 10-Formyltetrahydrofolate + 5'-Phosphoribosylglycinamide <=> Tetrahydrofolate + 5'-Phosphoribosyl-N-formylglycinamide (R04325, EC 2.1.2.2). Catalysed by phosphoribosylglycinamide formyltransferase 1: purN (LPJ38_22650).
4. 5'-Phosphoribosyl-N-formylglycinamide <=> 2-(Formamido)-N1-(5'-phosphoribosyl)acetamidine. ATP + 5'-Phosphoribosyl-N-formylglycinamide + L-Glutamine + H2O <=> ADP + Orthophosphate + 2-(Formamido)-N1-(5'-phosphoribosyl)acetamidine + L-Glutamate (R04463, EC 6.3.5.3). Catalysed by phosphoribosylformylglycinamidine synthase subunit PurS: purS (LPJ38_30815); phosphoribosylformylglycinamidine synthase subunit PurQ / glutaminase: purQ (LPJ38_30790); phosphoribosylformylglycinamidine synthase subunit PurL: purL (LPJ38_30765).
5. 2-(Formamido)-N1-(5'-phosphoribosyl)acetamidine <=> Aminoimidazole ribotide. ATP + 2-(Formamido)-N1-(5'-phosphoribosyl)acetamidine <=> ADP + Orthophosphate + Aminoimidazole ribotide (R04208, EC 6.3.3.1). Catalysed by phosphoribosylformylglycinamidine cyclo-ligase: purM (LPJ38_22645).
6. Aminoimidazole ribotide <=> 5-Carboxyamino-1-(5-phospho-D-ribosyl)imidazole. ATP + Aminoimidazole ribotide + HCO3- <=> ADP + Orthophosphate + 5-Carboxyamino-1-(5-phospho-D-ribosyl)imidazole (R07404, EC 6.3.4.18). Catalysed by 5-(carboxyamino)imidazole ribonucleotide synthase: LPJ38_12210.
7. 5-Carboxyamino-1-(5-phospho-D-ribosyl)imidazole <=> 1-(5-Phospho-D-ribosyl)-5-amino-4-imidazolecarboxylate (R07405, EC 5.4.99.18). Catalysed by 5-(carboxyamino)imidazole ribonucleotide mutase: purE (LPJ38_12215).
8. 1-(5-Phospho-D-ribosyl)-5-amino-4-imidazolecarboxylate <=> 1-(5'-Phosphoribosyl)-5-amino-4-(N-succinocarboxamide)-imidazole. Reaction R04591.
9. 1-(5'-Phosphoribosyl)-5-amino-4-(N-succinocarboxamide)-imidazole <=> 1-(5'-Phosphoribosyl)-5-amino-4-imidazolecarboxamide. 1-(5'-Phosphoribosyl)-5-amino-4-(N-succinocarboxamide)-imidazole <=> Fumarate + 1-(5'-Phosphoribosyl)-5-amino-4-imidazolecarboxamide (R04559, EC 4.3.2.2). Catalysed by adenylosuccinate lyase: purB (LPJ38_30625).
10. 1-(5'-Phosphoribosyl)-5-amino-4-imidazolecarboxamide <=> 1-(5'-Phosphoribosyl)-5-formamido-4-imidazolecarboxamide. 10-Formyltetrahydrofolate + 1-(5'-Phosphoribosyl)-5-amino-4-imidazolecarboxamide <=> Tetrahydrofolate + 1-(5'-Phosphoribosyl)-5-formamido-4-imidazolecarboxamide (R04560, EC 2.1.2.3). Catalysed by phosphoribosylaminoimidazolecarboxamide formyltransferase / IMP cyclohydrolase: purH (LPJ38_04645).
11. 1-(5'-Phosphoribosyl)-5-formamido-4-imidazolecarboxamide <=> IMP. IMP + H2O <=> 1-(5'-Phosphoribosyl)-5-formamido-4-imidazolecarboxamide (R01127, EC 3.5.4.10). Catalysed by phosphoribosylaminoimidazolecarboxamide formyltransferase / IMP cyclohydrolase: purH.

## Glycolysis (Embden-Meyerhof pathway), glucose => pyruvate (module M00001, complete in this genome)
1. alpha-D-Glucose <=> alpha-D-Glucose 6-phosphate. ATP + alpha-D-Glucose <=> ADP + alpha-D-Glucose 6-phosphate (R01786, EC 2.7.1.2). Catalysed by glucokinase: glk (LPJ38_24835), glk (LPJ38_29385).
2. alpha-D-Glucose 6-phosphate <=> D-Fructose 6-phosphate. Reaction R13199 (LPJ38_13680), as in step 9 of module M00004.
3. D-Fructose 6-phosphate <=> D-Fructose 1,6-bisphosphate. ATP + D-Fructose 6-phosphate <=> ADP + D-Fructose 1,6-bisphosphate (R00756, EC 2.7.1.11). Catalysed by 6-phosphofructokinase 2: LPJ38_29390.
4. D-Fructose 1,6-bisphosphate <=> Glycerone phosphate + D-Glyceraldehyde 3-phosphate. Reaction R01068 (LPJ38_37875, fba), as in step 5 of module M00165.
5. Glycerone phosphate <=> D-Glyceraldehyde 3-phosphate. Reaction R01015 (tpiA), as in step 4 of module M00165.
6. D-Glyceraldehyde 3-phosphate <=> 3-Phospho-D-glyceroyl phosphate. Reaction R01061 (gap), as in step 3 of module M00165.
7. 3-Phospho-D-glyceroyl phosphate <=> 3-Phospho-D-glycerate. Reaction R01512 (LPJ38_37865), as in step 2 of module M00165.
8. 3-Phospho-D-glycerate <=> 2-Phospho-D-glycerate. 2-Phospho-D-glycerate <=> 3-Phospho-D-glycerate (R01518, EC 5.4.2.11). Catalysed by 2,3-bisphosphoglycerate-dependent phosphoglycerate mutase: LPJ38_04095.
9. 2-Phospho-D-glycerate <=> Phosphoenolpyruvate. 2-Phospho-D-glycerate <=> Phosphoenolpyruvate + H2O (R00658, EC 4.2.1.11). Catalysed by enolase 1/2/3: eno (LPJ38_25760).
10. Phosphoenolpyruvate <=> Pyruvate. ATP + Pyruvate <=> ADP + Phosphoenolpyruvate (R00200, EC 2.7.1.40). Catalysed by pyruvate kinase: pyk (LPJ38_12090).

## Lysine biosynthesis, succinyl-DAP pathway, aspartate => lysine (module M00016, complete in this genome)
1. L-Aspartate <=> 4-Phospho-L-aspartate. ATP + L-Aspartate <=> ADP + 4-Phospho-L-aspartate (R00480, EC 2.7.2.4). Catalysed by aspartate kinase: LPJ38_06165.
2. 4-Phospho-L-aspartate <=> L-Aspartate 4-semialdehyde. L-Aspartate 4-semialdehyde + Orthophosphate + NADP+ <=> 4-Phospho-L-aspartate + NADPH + H+ (R02291, EC 1.2.1.11). Catalysed by aspartate-semialdehyde dehydrogenase: LPJ38_05040, LPJ38_25255.
3. L-Aspartate 4-semialdehyde <=> (2S,4S)-4-Hydroxy-2,3,4,5-tetrahydrodipicolinate. L-Aspartate 4-semialdehyde + Pyruvate <=> (2S,4S)-4-Hydroxy-2,3,4,5-tetrahydrodipicolinate + H2O (R10147, EC 4.3.3.7). Catalysed by 4-hydroxy-tetrahydrodipicolinate synthase: LPJ38_20365.
4. (2S,4S)-4-Hydroxy-2,3,4,5-tetrahydrodipicolinate <=> 2,3,4,5-Tetrahydrodipicolinate. 2,3,4,5-Tetrahydrodipicolinate + NAD+ + H2O <=> (2S,4S)-4-Hydroxy-2,3,4,5-tetrahydrodipicolinate + NADH + H+ (R04198, EC 1.17.1.8). Catalysed by 4-hydroxy-tetrahydrodipicolinate reductase: dapB (LPJ38_04100). Alternatively: 2,3,4,5-Tetrahydrodipicolinate + NADP+ + H2O <=> (2S,4S)-4-Hydroxy-2,3,4,5-tetrahydrodipicolinate + NADPH + H+ (R04199, EC 1.17.1.8). Catalysed by 4-hydroxy-tetrahydrodipicolinate reductase: dapB.
5. 2,3,4,5-Tetrahydrodipicolinate <=> N-Succinyl-2-L-amino-6-oxoheptanedioate. Succinyl-CoA + 2,3,4,5-Tetrahydrodipicolinate + H2O <=> CoA + N-Succinyl-2-L-amino-6-oxoheptanedioate (R04365, EC 2.3.1.117). Catalysed by 2,3,4,5-tetrahydropyridine-2,6-dicarboxylate N-succinyltransferase: dapD (LPJ38_08095).
6. N-Succinyl-2-L-amino-6-oxoheptanedioate <=> N-Succinyl-LL-2,6-diaminoheptanedioate. Reaction R04475.
7. N-Succinyl-LL-2,6-diaminoheptanedioate <=> LL-2,6-Diaminoheptanedioate. N-Succinyl-LL-2,6-diaminoheptanedioate + H2O <=> Succinate + LL-2,6-Diaminoheptanedioate (R02734, EC 3.5.1.18). Catalysed by succinyl-diaminopimelate desuccinylase: dapE (LPJ38_08085).
8. LL-2,6-Diaminoheptanedioate <=> meso-2,6-Diaminoheptanedioate (R02735, EC 5.1.1.7). Catalysed by diaminopimelate epimerase: dapF (LPJ38_05165).
9. meso-2,6-Diaminoheptanedioate <=> L-Lysine. meso-2,6-Diaminoheptanedioate <=> L-Lysine + CO2 (R00451, EC 4.1.1.20). Catalysed by diaminopimelate decarboxylase: lysA (LPJ38_09175).

## Cobalamin biosynthesis, cobyrinate a,c-diamide => cobalamin (module M00122, complete in this genome)
1. Cob(II)yrinate a,c diamide <=> Adenosyl cobyrinate a,c diamide. 2 ATP + 2 Cob(II)yrinate a,c diamide + [Reduced NADPH---hemoprotein reductase] <=> 2 Triphosphate + 2 Adenosyl cobyrinate a,c diamide + [Oxidized NADPH---hemoprotein reductase] (R12184, EC 2.5.1.17). Catalysed by cob(I)alamin adenosyltransferase: cobO (LPJ38_19115).
2. Adenosyl cobyrinate a,c diamide <=> Adenosyl cobyrinate hexaamide. Reaction R05225.
3. Adenosyl cobyrinate hexaamide <=> Adenosyl cobinamide. ATP + Adenosyl cobyrinate hexaamide + (R)-1-Aminopropan-2-ol <=> ADP + Orthophosphate + Adenosyl cobinamide (R07302, EC 6.3.1.10). Catalysed by cobalamin biosynthesis protein CobC: cobD (LPJ38_19105); adenosylcobinamide-phosphate synthase: cbiB (LPJ38_19100).
4. Adenosyl cobinamide <=> Adenosyl cobinamide phosphate. Adenosyl cobinamide + ATP <=> Adenosyl cobinamide phosphate + ADP (R05221, EC 2.7.1.156). Catalysed by adenosylcobinamide kinase / adenosylcobinamide-phosphate guanylyltransferase: cobU (LPJ38_19095). Alternatively: Adenosyl cobinamide + GTP <=> Adenosyl cobinamide phosphate + GDP (R06558, EC 2.7.1.156). Catalysed by adenosylcobinamide kinase / adenosylcobinamide-phosphate guanylyltransferase: cobU.
Alternative to steps 3-4: Adenosyl cobyrinate hexaamide <=> Adenosyl cobinamide phosphate. Adenosyl cobyrinate hexaamide + D-1-Aminopropan-2-ol O-phosphate + ATP <=> Adenosyl cobinamide phosphate + ADP + Orthophosphate (R06529, EC 6.3.1.10). Catalysed by cobalamin biosynthesis protein CobC: cobD; adenosylcobinamide-phosphate synthase: cbiB.
5. Adenosyl cobinamide phosphate <=> Adenosine-GDP-cobinamide. Adenosyl cobinamide phosphate + GTP <=> Adenosine-GDP-cobinamide + Diphosphate (R05222, EC 2.7.7.62). Catalysed by adenosylcobinamide kinase / adenosylcobinamide-phosphate guanylyltransferase: cobU.
6. New starting compound: Dimethylbenzimidazole <=> N1-(5-Phospho-alpha-D-ribosyl)-5,6-dimethylbenzimidazole. Nicotinate D-ribonucleotide + Dimethylbenzimidazole <=> Nicotinate + N1-(5-Phospho-alpha-D-ribosyl)-5,6-dimethylbenzimidazole + H+ (R04148, EC 2.4.2.21). Catalysed by nicotinate-nucleotide--dimethylbenzimidazole phosphoribosyltransferase: cobT (LPJ38_19195).
7. N1-(5-Phospho-alpha-D-ribosyl)-5,6-dimethylbenzimidazole <=> alpha-Ribazole. N1-(5-Phospho-alpha-D-ribosyl)-5,6-dimethylbenzimidazole + H2O <=> alpha-Ribazole + Orthophosphate (R04594, EC 3.1.3.73). Catalysed by alpha-ribazole phosphatase: LPJ38_19200, LPJ38_28815.
8. Adenosine-GDP-cobinamide + alpha-Ribazole <=> Cobamide coenzyme. Cobamide coenzyme + GMP <=> Adenosine-GDP-cobinamide + alpha-Ribazole (R05223, EC 2.7.8.26). Catalysed by adenosylcobinamide-GDP ribazoletransferase: cobS (LPJ38_19090).

## PreQ1 biosynthesis, GTP => 7-Aminomethyl-7-deazaguanine (module M00988, complete in this genome)
1. GTP <=> Formamidopyrimidine nucleoside triphosphate. GTP + H2O <=> Formamidopyrimidine nucleoside triphosphate (R00428, EC 3.5.4.16). Catalysed by GTP cyclohydrolase IA: folE (LPJ38_17915), folE (LPJ38_29710).
2. Formamidopyrimidine nucleoside triphosphate <=> 2,5-Diaminopyrimidine nucleoside triphosphate. Formamidopyrimidine nucleoside triphosphate + H2O <=> 2,5-Diaminopyrimidine nucleoside triphosphate + Formate (R05046, EC 3.5.4.16). Catalysed by GTP cyclohydrolase IA: folE.
3. 2,5-Diaminopyrimidine nucleoside triphosphate <=> 2,5-Diamino-6-(5'-triphosphoryl-3',4'-trihydroxy-2'-oxopentyl)-amino-4-oxopyrimidine (R05048, EC 3.5.4.16). Catalysed by GTP cyclohydrolase IA: folE.
4. 2,5-Diamino-6-(5'-triphosphoryl-3',4'-trihydroxy-2'-oxopentyl)-amino-4-oxopyrimidine <=> 7,8-Dihydroneopterin 3'-triphosphate. 7,8-Dihydroneopterin 3'-triphosphate + H2O <=> 2,5-Diamino-6-(5'-triphosphoryl-3',4'-trihydroxy-2'-oxopentyl)-amino-4-oxopyrimidine (R04639, EC 3.5.4.16). Catalysed by GTP cyclohydrolase IA: folE.
5. 7,8-Dihydroneopterin 3'-triphosphate <=> 6-Carboxy-5,6,7,8-tetrahydropterin. 7,8-Dihydroneopterin 3'-triphosphate + H2O <=> 6-Carboxy-5,6,7,8-tetrahydropterin + Acetaldehyde + Triphosphate (R09959, EC 4.1.2.50). Catalysed by 6-pyruvoyltetrahydropterin/6-carboxytetrahydropterin synthase: LPJ38_15195.
6. 6-Carboxy-5,6,7,8-tetrahydropterin <=> 7-Carboxy-7-carbaguanine. 6-Carboxy-5,6,7,8-tetrahydropterin <=> 7-Carboxy-7-carbaguanine + Ammonia (R10002, EC 4.3.99.3). Catalysed by 7-carboxy-7-deazaguanine synthase: queE (LPJ38_15200).
7. 7-Carboxy-7-carbaguanine <=> 7-Cyano-7-carbaguanine. 2 ATP + Ammonia + 7-Carboxy-7-carbaguanine <=> 2 AMP + 2 Diphosphate + 7-Cyano-7-carbaguanine (R09978, EC 6.3.4.20). Catalysed by 7-cyano-7-deazaguanine synthase: queC (LPJ38_24530).
8. 7-Cyano-7-carbaguanine <=> 7-Aminomethyl-7-carbaguanine. 7-Aminomethyl-7-carbaguanine + 2 NADP+ <=> 7-Cyano-7-carbaguanine + 2 NADPH + 2 H+ (R07605, EC 1.7.1.13). Catalysed by 7-cyano-7-deazaguanine reductase: queF (LPJ38_25765).

## Glyoxylate cycle (module M00012, complete in this genome)
1. Acetyl-CoA + Oxaloacetate <=> Citrate. Reaction R00351 (LPJ38_06320, LPJ38_06325, gltA), as in step 1 of module M00009.
2. Citrate <=> cis-Aconitate. Reaction R01325 (acnA), as in step 2 of module M00009.
3. cis-Aconitate <=> Isocitrate. Reaction R01900 (acnA), as in step 2 of module M00009.
4. Isocitrate <=> Glyoxylate. Isocitrate <=> Succinate + Glyoxylate (R00479, EC 4.1.3.1). Catalysed by isocitrate/methylisocitrate lyase: LPJ38_33630.
5. Acetyl-CoA + Glyoxylate <=> (S)-Malate. (S)-Malate + CoA <=> Acetyl-CoA + H2O + Glyoxylate (R00472, EC 2.3.3.9). Catalysed by malate synthase: LPJ38_00210. Alternatively: L-Malyl-CoA <=> Acetyl-CoA + Glyoxylate (R00473, EC 4.1.3.24). Catalysed by malyl-CoA/(S)-citramalyl-CoA lyase: LPJ38_11055. Then: L-Malyl-CoA + H2O <=> (S)-Malate + CoA (R10612).
6. (S)-Malate <=> Oxaloacetate. Reaction R00342 (mdh), as in step 10 of module M00009.

## UDP-MurNAc biosynthesis, Fru-6P => UDP-MurNAc (module M00995, complete in this genome)
1. D-Fructose 6-phosphate <=> D-Glucosamine 6-phosphate. L-Glutamine + D-Fructose 6-phosphate <=> L-Glutamate + D-Glucosamine 6-phosphate (R00768, EC 2.6.1.16). Catalysed by glutamine---fructose-6-phosphate transaminase (isomerizing): glmS (LPJ38_25055), glmS (LPJ38_37675).
2. D-Glucosamine 6-phosphate <=> alpha-D-Glucosamine 1-phosphate. alpha-D-Glucosamine 1-phosphate <=> D-Glucosamine 6-phosphate (R02060, EC 5.4.2.10). Catalysed by phosphoglucosamine mutase: glmM (LPJ38_10955).
3. alpha-D-Glucosamine 1-phosphate <=> N-Acetyl-alpha-D-glucosamine 1-phosphate. Acetyl-CoA + alpha-D-Glucosamine 1-phosphate <=> CoA + N-Acetyl-alpha-D-glucosamine 1-phosphate (R05332, EC 2.3.1.157). Catalysed by bifunctional UDP-N-acetylglucosamine pyrophosphorylase / glucosamine-1-phosphate N-acetyltransferase: glmU (LPJ38_25070).
4. N-Acetyl-alpha-D-glucosamine 1-phosphate <=> UDP-N-acetyl-alpha-D-glucosamine. UTP + N-Acetyl-alpha-D-glucosamine 1-phosphate <=> Diphosphate + UDP-N-acetyl-alpha-D-glucosamine (R00416, EC 2.7.7.23). Catalysed by bifunctional UDP-N-acetylglucosamine pyrophosphorylase / glucosamine-1-phosphate N-acetyltransferase: glmU.
5. UDP-N-acetyl-alpha-D-glucosamine <=> UDP-N-acetyl-3-(1-carboxyvinyl)-D-glucosamine. Phosphoenolpyruvate + UDP-N-acetyl-alpha-D-glucosamine <=> UDP-N-acetyl-3-(1-carboxyvinyl)-D-glucosamine + Orthophosphate (R00660, EC 2.5.1.7). Catalysed by UDP-N-acetylglucosamine 1-carboxyvinyltransferase: murA (LPJ38_03415).
6. UDP-N-acetyl-3-(1-carboxyvinyl)-D-glucosamine <=> UDP-N-acetylmuramate. UDP-N-acetylmuramate + NAD+ <=> UDP-N-acetyl-3-(1-carboxyvinyl)-D-glucosamine + NADH + H+ (R03191, EC 1.3.1.98). Catalysed by UDP-N-acetylmuramate dehydrogenase: murB (LPJ38_14390). Alternatively: UDP-N-acetylmuramate + NADP+ <=> UDP-N-acetyl-3-(1-carboxyvinyl)-D-glucosamine + NADPH + H+ (R03192, EC 1.3.1.98). Catalysed by UDP-N-acetylmuramate dehydrogenase: murB.

## Threonine biosynthesis, aspartate => homoserine => threonine (module M00018, complete in this genome)
1. L-Aspartate <=> 4-Phospho-L-aspartate. Reaction R00480 (LPJ38_06165), as in step 1 of module M00016.
2. 4-Phospho-L-aspartate <=> L-Aspartate 4-semialdehyde. Reaction R02291 (LPJ38_05040, LPJ38_25255), as in step 2 of module M00016.
3. L-Aspartate 4-semialdehyde <=> L-Homoserine. L-Homoserine + NAD+ <=> L-Aspartate 4-semialdehyde + NADH + H+ (R01773, EC 1.1.1.3). Catalysed by homoserine dehydrogenase: LPJ38_23665. Alternatively: L-Homoserine + NADP+ <=> L-Aspartate 4-semialdehyde + NADPH + H+ (R01775, EC 1.1.1.3). Catalysed by homoserine dehydrogenase: LPJ38_23665.
4. L-Homoserine <=> O-Phospho-L-homoserine. ATP + L-Homoserine <=> ADP + O-Phospho-L-homoserine (R01771, EC 2.7.1.39). Catalysed by homoserine kinase type II: LPJ38_08815.
5. O-Phospho-L-homoserine <=> L-Threonine. O-Phospho-L-homoserine + H2O <=> L-Threonine + Orthophosphate (R01466, EC 4.2.3.1). Catalysed by threonine synthase: thrC (LPJ38_01315), LPJ38_25695.

## Trehalose biosynthesis, D-glucose-1P => trehalose (module M00565, complete in this genome)
1. D-Glucose 1-phosphate <=> ADP-glucose. ATP + D-Glucose 1-phosphate <=> Diphosphate + ADP-glucose (R00948, EC 2.7.7.27). Catalysed by glucose-1-phosphate adenylyltransferase: glgC (LPJ38_15055).
2. ADP-glucose <=> Amylose. ADP-glucose + Amylose <=> ADP + Amylose (R02421, EC 2.4.1.21). Catalysed by starch synthase: glgA (LPJ38_15050), glgA (LPJ38_16915).
3. Amylose <=> Starch (R02110, EC 2.4.1.18). Catalysed by 1,4-alpha-glucan branching enzyme: glgB (LPJ38_13625).
4. Starch <=> Maltodextrin. Starch + n H2O <=> (n+1) Maltodextrin (R11261, EC 3.2.1.68). Catalysed by isoamylase: glgX (LPJ38_13620), glgX (LPJ38_22325).
5. Maltodextrin <=> 1-alpha-D-[(1->4)-alpha-D-Glucosyl](n-1)-alpha-D-glucopyranoside (R01824, EC 5.4.99.15). Catalysed by (1->4)-alpha-D-glucan 1-alpha-D-glucosylmutase: treY (LPJ38_13610).
6. 1-alpha-D-[(1->4)-alpha-D-Glucosyl](n-1)-alpha-D-glucopyranoside <=> alpha,alpha-Trehalose. 1-alpha-D-[(1->4)-alpha-D-Glucosyl](n-1)-alpha-D-glucopyranoside + H2O <=> alpha,alpha-Trehalose + Maltodextrin (R11256, EC 3.2.1.141). Catalysed by maltooligosyltrehalose trehalohydrolase: treZ (LPJ38_13615).

## Shikimate pathway, phosphoenolpyruvate + erythrose-4P => chorismate (module M00022, complete in this genome)
1. Phosphoenolpyruvate + D-Erythrose 4-phosphate <=> 2-Dehydro-3-deoxy-D-arabino-heptonate 7-phosphate. Reaction R01826.
2. 2-Dehydro-3-deoxy-D-arabino-heptonate 7-phosphate <=> 3-Dehydroquinate. 2-Dehydro-3-deoxy-D-arabino-heptonate 7-phosphate <=> 3-Dehydroquinate + Orthophosphate (R03083, EC 4.2.3.4). Catalysed by 3-dehydroquinate synthase: aroB (LPJ38_06295).
3. 3-Dehydroquinate <=> 3-Dehydroshikimate. 3-Dehydroquinate <=> 3-Dehydroshikimate + H2O (R03084, EC 4.2.1.10). Catalysed by 3-dehydroquinate dehydratase II: aroQ (LPJ38_01205), aroQ (LPJ38_23375).
4. 3-Dehydroshikimate <=> Shikimate. Reaction R02413.
5. Shikimate <=> Shikimate 3-phosphate. ATP + Shikimate <=> ADP + Shikimate 3-phosphate (R02412, EC 2.7.1.71). Catalysed by shikimate kinase: LPJ38_06290.
6. Shikimate 3-phosphate <=> 5-O-(1-Carboxyvinyl)-3-phosphoshikimate. Phosphoenolpyruvate + Shikimate 3-phosphate <=> Orthophosphate + 5-O-(1-Carboxyvinyl)-3-phosphoshikimate (R03460, EC 2.5.1.19). Catalysed by 3-phosphoshikimate 1-carboxyvinyltransferase: aroA (LPJ38_03830).
7. 5-O-(1-Carboxyvinyl)-3-phosphoshikimate <=> Chorismate. 5-O-(1-Carboxyvinyl)-3-phosphoshikimate <=> Chorismate + Orthophosphate (R01714, EC 4.2.3.5). Catalysed by chorismate synthase: aroC (LPJ38_16085).

## Ornithine biosynthesis, glutamate => ornithine (module M00028, complete in this genome)
1. L-Glutamate <=> N-Acetyl-L-glutamate. Acetyl-CoA + L-Glutamate <=> CoA + N-Acetyl-L-glutamate (R00259, EC 2.3.1.1). Catalysed by glutamate N-acetyltransferase / amino-acid N-acetyltransferase: argJ (LPJ38_06215).
2. N-Acetyl-L-glutamate <=> N-Acetyl-L-glutamate 5-phosphate. ATP + N-Acetyl-L-glutamate <=> ADP + N-Acetyl-L-glutamate 5-phosphate (R02649, EC 2.7.2.8). Catalysed by acetylglutamate kinase: argB (LPJ38_08110).
3. N-Acetyl-L-glutamate 5-phosphate <=> N-Acetyl-L-glutamate 5-semialdehyde. N-Acetyl-L-glutamate 5-semialdehyde + Orthophosphate + NADP+ <=> N-Acetyl-L-glutamate 5-phosphate + NADPH + H+ (R03443, EC 1.2.1.38). Catalysed by N-acetyl-gamma-glutamyl-phosphate reductase: argC (LPJ38_23640).
4. N-Acetyl-L-glutamate 5-semialdehyde <=> N-Acetylornithine. Reaction R02283.
5. N-Acetylornithine <=> L-Ornithine. N-Acetylornithine + H2O <=> Acetate + L-Ornithine (R00669, EC 3.5.1.16). Catalysed by acetylornithine deacetylase: LPJ38_33450. Alternatively: N-Acetylornithine + L-Glutamate <=> L-Ornithine + N-Acetyl-L-glutamate (R02282, EC 2.3.1.35). Catalysed by glutamate N-acetyltransferase / amino-acid N-acetyltransferase: argJ.

## Guanine ribonucleotide biosynthesis, IMP => GDP,GTP (module M00050, complete in this genome)
1. IMP <=> Xanthosine 5'-phosphate. IMP + NAD+ + H2O <=> Xanthosine 5'-phosphate + NADH + H+ (R01130, EC 1.1.1.205). Catalysed by IMP dehydrogenase: guaB (LPJ38_21970).
2. Xanthosine 5'-phosphate <=> GMP. ATP + Xanthosine 5'-phosphate + Ammonia <=> AMP + Diphosphate + GMP (R01230, EC 6.3.5.2). Catalysed by GMP synthase (glutamine-hydrolysing): LPJ38_04775. Alternatively: ATP + Xanthosine 5'-phosphate + L-Glutamine + H2O <=> AMP + Diphosphate + GMP + L-Glutamate (R01231, EC 6.3.5.2). Catalysed by GMP synthase (glutamine-hydrolysing): LPJ38_04775.
3. GMP <=> GDP. ATP + GMP <=> ADP + GDP (R00332, EC 2.7.4.8). Catalysed by guanylate kinase: gmk (LPJ38_22440).
4. GDP <=> GTP. ATP + GDP <=> ADP + GTP (R00330, EC 2.7.4.6). Catalysed by nucleoside-diphosphate kinase: ndk (LPJ38_22600).

## Coenzyme A biosynthesis, pantothenate => CoA (module M00120, complete in this genome)
1. Pantothenate <=> D-4'-Phosphopantothenate. ATP + Pantothenate <=> ADP + D-4'-Phosphopantothenate (R03018, EC 2.7.1.33). Catalysed by type I pantothenate kinase: coaA (LPJ38_04310).
2. D-4'-Phosphopantothenate <=> (R)-4'-Phosphopantothenoyl-L-cysteine. CTP + D-4'-Phosphopantothenate + L-Cysteine <=> CMP + Diphosphate + (R)-4'-Phosphopantothenoyl-L-cysteine (R04231, EC 6.3.2.5). Catalysed by phosphopantothenoylcysteine decarboxylase / phosphopantothenate---cysteine ligase: coaBC (LPJ38_03715).
3. (R)-4'-Phosphopantothenoyl-L-cysteine <=> Pantetheine 4'-phosphate. (R)-4'-Phosphopantothenoyl-L-cysteine <=> Pantetheine 4'-phosphate + CO2 (R03269, EC 4.1.1.36). Catalysed by phosphopantothenoylcysteine decarboxylase / phosphopantothenate---cysteine ligase: coaBC.
4. Pantetheine 4'-phosphate <=> Dephospho-CoA. ATP + Pantetheine 4'-phosphate <=> Diphosphate + Dephospho-CoA (R03035, EC 2.7.7.3). Catalysed by pantetheine-phosphate adenylyltransferase: coaD (LPJ38_25280).
5. Dephospho-CoA <=> CoA. ATP + Dephospho-CoA <=> ADP + CoA (R00130, EC 2.7.1.24). Catalysed by dephospho-CoA kinase: coaE (LPJ38_04395).

## Adenine ribonucleotide biosynthesis, IMP => ADP,ATP (module M00049, complete in this genome)
1. IMP <=> N6-(1,2-Dicarboxyethyl)-AMP. GTP + IMP + L-Aspartate <=> GDP + Orthophosphate + N6-(1,2-Dicarboxyethyl)-AMP (R01135, EC 6.3.4.4). Catalysed by adenylosuccinate synthase: LPJ38_12455.
2. N6-(1,2-Dicarboxyethyl)-AMP <=> AMP. N6-(1,2-Dicarboxyethyl)-AMP <=> Fumarate + AMP (R01083, EC 4.3.2.2). Catalysed by adenylosuccinate lyase: purB.
3. AMP <=> ADP. ATP + AMP <=> 2 ADP (R00127, EC 2.7.4.3). Catalysed by adenylate kinase: LPJ38_01750.
4. ADP <=> ATP. ATP + NDP <=> ADP + Nucleoside triphosphate (R00331, EC 2.7.4.6). Catalysed by nucleoside-diphosphate kinase: ndk.

## Biotin biosynthesis, pimeloyl-ACP/CoA => biotin (module M00123, complete in this genome)
1. Pimeloyl-[acyl-carrier protein] <=> 8-Amino-7-oxononanoate. Pimeloyl-[acyl-carrier protein] + L-Alanine <=> 8-Amino-7-oxononanoate + Acyl-carrier protein + CO2 (R10124, EC 2.3.1.47). Catalysed by 8-amino-7-oxononanoate synthase: LPJ38_35620.
2. New starting compound: Pimeloyl-CoA <=> 8-Amino-7-oxononanoate. Pimeloyl-CoA + L-Alanine <=> 8-Amino-7-oxononanoate + CoA + CO2 (R03210, EC 2.3.1.47). Catalysed by 8-amino-7-oxononanoate synthase: LPJ38_35620.
3. 8-Amino-7-oxononanoate <=> 7,8-Diaminononanoate. Reaction R03231.
4. 7,8-Diaminononanoate <=> Dethiobiotin. ATP + 7,8-Diaminononanoate + CO2 <=> ADP + Orthophosphate + Dethiobiotin (R03182, EC 6.3.3.3). Catalysed by dethiobiotin synthetase: bioD (LPJ38_35615).
5. Dethiobiotin <=> Biotin. Dethiobiotin + Sulfur donor + 2 S-Adenosyl-L-methionine + 2 e- + 2 H+ <=> Biotin + 2 L-Methionine + 2 5'-Deoxyadenosine (R01078, EC 2.8.1.6). Catalysed by biotin synthase: bioB (LPJ38_18720), bioB (LPJ38_35630).

## Glycine cleavage system (module M00621, complete in this genome)
1. Glycine + Lipoylprotein <=> [Protein]-S8-aminomethyldihydrolipoyllysine + CO2 (R03425, EC 1.4.4.2). Catalysed by glycine cleavage system P protein (glycine dehydrogenase): gcvP (LPJ38_30920).
2. [Protein]-S8-aminomethyldihydrolipoyllysine + Tetrahydrofolate <=> Dihydrolipoylprotein + 5,10-Methylenetetrahydrofolate + Ammonia (R04125, EC 2.1.2.10). Catalysed by glycine cleavage system T protein (aminomethyltransferase): gcvT (LPJ38_30910).
3. Dihydrolipoylprotein <=> Lipoylprotein. Dihydrolipoylprotein + NAD+ <=> Lipoylprotein + NADH + H+ (R03815, EC 1.8.1.4). Catalysed by dihydrolipoyl dehydrogenase: lpdA.
4. From the substrate of step 2: Glycine + Tetrahydrofolate <=> Ammonia + 5,10-Methylenetetrahydrofolate. Glycine + Tetrahydrofolate + NAD+ <=> 5,10-Methylenetetrahydrofolate + Ammonia + CO2 + NADH + H+ (R01221, EC 1.4.1.27). Catalysed by glycine cleavage system P protein (glycine dehydrogenase): gcvP; dihydrolipoyl dehydrogenase: lpdA; glycine cleavage system T protein (aminomethyltransferase): gcvT; glycine cleavage system H protein: gcvH (LPJ38_30915).

## Assimilatory nitrate reduction, nitrate => ammonia (module M00531, complete in this genome)
1. Nitrate <=> Nitrite. Nitrite + Acceptor + H2O <=> Nitrate + Reduced acceptor (R00798, EC 1.7.99.-). Catalysed by assimilatory nitrate reductase catalytic subunit: LPJ38_17115; nitrate reductase (cytochrome): napA (LPJ38_12530); nitrate reductase (cytochrome), electron transfer subunit: LPJ38_12525.
2. Nitrite <=> Ammonia. Ammonia + 2 H2O + 6 Oxidized ferredoxin <=> Nitrite + 6 Reduced ferredoxin + 6 H+ (R00790, EC 1.7.7.1). Catalysed by ferredoxin-nitrite reductase: LPJ38_24945. Alternatively: Ammonia + 3 NAD+ + 2 H2O <=> Nitrite + 3 NADH + 3 H+ (R00787, EC 1.7.1.4). Catalysed by nitrite reductase [NAD(P)H] large subunit: LPJ38_17110. Alternatively: Ammonia + 3 NADP+ + 2 H2O <=> Nitrite + 3 NADPH + 3 H+ (R00789, EC 1.7.1.4). Catalysed by nitrite reductase [NAD(P)H] large subunit: LPJ38_17110.

## Leucine biosynthesis, 2-oxoisovalerate => 2-oxoisocaproate (module M00432, complete in this genome)
1. 3-Methyl-2-oxobutanoic acid + Acetyl-CoA <=> alpha-Isopropylmalate. alpha-Isopropylmalate + CoA <=> Acetyl-CoA + 3-Methyl-2-oxobutanoic acid + H2O (R01213, EC 2.3.3.13). Catalysed by 2-isopropylmalate synthase: LPJ38_15135, cimA (LPJ38_21140).
2. alpha-Isopropylmalate => (2R,3S)-3-Isopropylmalate. alpha-Isopropylmalate <=> 2-Isopropylmaleate + H2O (R03968, EC 4.2.1.33). Catalysed by 3-isopropylmalate/(R)-2-methylmalate dehydratase large subunit: leuC (LPJ38_05120); 3-isopropylmalate/(R)-2-methylmalate dehydratase small subunit: leuD (LPJ38_05090). Then: (2R,3S)-3-Isopropylmalate <=> 2-Isopropylmaleate + H2O (R04001, EC 4.2.1.33). Catalysed by 3-isopropylmalate/(R)-2-methylmalate dehydratase large subunit: leuC; 3-isopropylmalate/(R)-2-methylmalate dehydratase small subunit: leuD.
3. (2R,3S)-3-Isopropylmalate <=> 4-Methyl-2-oxopentanoate. (2R,3S)-3-Isopropylmalate + NAD+ <=> (2S)-2-Isopropyl-3-oxosuccinate + NADH + H+ (R04426, EC 1.1.1.85). Catalysed by 3-isopropylmalate dehydrogenase: leuB (LPJ38_05020). Then: 4-Methyl-2-oxopentanoate + CO2 <=> (2S)-2-Isopropyl-3-oxosuccinate (R01652). Non-enzymatic.

## dTDP-L-Rha biosynthesis, Glc-1P => dTDP-L-Rha (module M00793, complete in this genome)
1. D-Glucose 1-phosphate <=> dTDP-glucose. dTTP + D-Glucose 1-phosphate <=> Diphosphate + dTDP-glucose (R02328, EC 2.7.7.24). Catalysed by glucose-1-phosphate thymidylyltransferase: rfbA (LPJ38_33290).
2. dTDP-glucose <=> dTDP-4-oxo-6-deoxy-D-glucose. dTDP-glucose <=> dTDP-4-oxo-6-deoxy-D-glucose + H2O (R06513, EC 4.2.1.46). Catalysed by dTDP-glucose 4,6-dehydratase: rfbB (LPJ38_33300).
3. dTDP-4-oxo-6-deoxy-D-glucose <=> dTDP-4-dehydro-beta-L-rhamnose (R06514, EC 5.1.3.13). Catalysed by dTDP-4-dehydrorhamnose 3,5-epimerase: rfbC (LPJ38_33305).
4. dTDP-4-dehydro-beta-L-rhamnose <=> dTDP-L-rhamnose. dTDP-L-rhamnose + NADP+ <=> dTDP-4-dehydro-beta-L-rhamnose + NADPH + H+ (R02777, EC 1.1.1.133). Catalysed by dTDP-4-dehydrorhamnose reductase: rfbD (LPJ38_33295).

## Lipoic acid biosynthesis, plants and bacteria, octanoyl-ACP => dihydrolipoyl-E2/H (module M00881, complete in this genome)
1. Octanoyl-[acp] <=> [Lipoyl-carrier protein E2]-N6-octanoyl-L-lysine. Octanoyl-[acp] + Lipoyl-carrier protein E2 <=> [Lipoyl-carrier protein E2]-N6-octanoyl-L-lysine + Acyl-carrier protein (R12427, EC 2.3.1.181). Catalysed by lipoyl(octanoyl) transferase: lipB (LPJ38_27940).
2. [Lipoyl-carrier protein E2]-N6-octanoyl-L-lysine <=> Enzyme N6-(dihydrolipoyl)lysine. [Lipoyl-carrier protein E2]-N6-octanoyl-L-lysine + [Fe-S] cluster scaffold protein carrying a [4Fe-4S]2+ cluster + 2 S-Adenosyl-L-methionine + 2 Reduced [2Fe-2S] ferredoxin + 8 H+ <=> Enzyme N6-(dihydrolipoyl)lysine + [Fe-S] cluster scaffold protein + 2 Hydrogen sulfide + 4 Fe2+ + 2 L-Methionine + 2 5'-Deoxyadenosine + 2 Oxidized [2Fe-2S] ferredoxin (R12423, EC 2.8.1.8). Catalysed by lipoyl synthase: lipA (LPJ38_19830), lipA (LPJ38_24465).
3. From the substrate of step 1: Octanoyl-[acp] <=> [Glycine cleavage system H]-N6-octanoyl-L-lysine. Octanoyl-[acp] + Glycine cleavage system H <=> [Glycine cleavage system H]-N6-octanoyl-L-lysine + Acyl-carrier protein (R12428, EC 2.3.1.181). Catalysed by lipoyl(octanoyl) transferase: lipB.
4. [Glycine cleavage system H]-N6-octanoyl-L-lysine <=> Dihydrolipoylprotein. [Glycine cleavage system H]-N6-octanoyl-L-lysine + [Fe-S] cluster scaffold protein carrying a [4Fe-4S]2+ cluster + 2 S-Adenosyl-L-methionine + 2 Reduced [2Fe-2S] ferredoxin + 8 H+ <=> Dihydrolipoylprotein + [Fe-S] cluster scaffold protein + 2 Hydrogen sulfide + 4 Fe2+ + 2 L-Methionine + 2 5'-Deoxyadenosine + 2 Oxidized [2Fe-2S] ferredoxin (R12424, EC 2.8.1.8). Catalysed by lipoyl synthase: lipA.

## Pyrimidine deoxyribonucleotide biosynthesis, UDP => dTTP (module M00938, complete in this genome)
1. UDP <=> dUDP. Reaction R02018.
2. dUDP <=> dUTP. ATP + dUDP <=> ADP + dUTP (R02331, EC 2.7.4.6). Catalysed by nucleoside-diphosphate kinase: ndk.
3. dUTP <=> dUMP. dUTP + H2O <=> dUMP + Diphosphate (R02100, EC 3.6.1.23). Catalysed by dUTP diphosphatase: dut (LPJ38_03720).
4. dUMP <=> dTMP. Reaction R02101 or R06613.
5. dTMP <=> dTDP. ATP + dTMP <=> ADP + dTDP (R02094, EC 2.7.4.9). Catalysed by dTMP kinase: tmk (LPJ38_24670).
6. dTDP <=> dTTP. ATP + dTDP <=> ADP + dTTP (R02093, EC 2.7.4.6). Catalysed by nucleoside-diphosphate kinase: ndk.

## Serine biosynthesis, glycerate-3P => serine (module M00020, complete in this genome)
1. 3-Phospho-D-glycerate <=> 3-Phosphonooxypyruvate. 3-Phospho-D-glycerate + NAD+ <=> 3-Phosphonooxypyruvate + NADH + H+ (R01513, EC 1.1.1.95). Catalysed by D-3-phosphoglycerate dehydrogenase / 2-oxoglutarate reductase: serA (LPJ38_08375), serA (LPJ38_11000), LPJ38_12420, LPJ38_13430, LPJ38_14640, LPJ38_17620, LPJ38_18810.
2. 3-Phosphonooxypyruvate <=> O-Phospho-L-serine. O-Phospho-L-serine + 2-Oxoglutarate <=> 3-Phosphonooxypyruvate + L-Glutamate (R04173, EC 2.6.1.52). Catalysed by phosphoserine aminotransferase: LPJ38_10995.
3. O-Phospho-L-serine <=> L-Serine. O-Phospho-L-serine + H2O <=> L-Serine + Orthophosphate (R00582, EC 3.1.3.3). Catalysed by phosphoserine phosphatase: serB (LPJ38_14835).

## Tryptophan biosynthesis, chorismate => tryptophan (module M00023, complete in this genome)
1. Chorismate <=> Anthranilate. Reaction R00985 or R00986.
2. Anthranilate <=> N-(5-Phospho-D-ribosyl)anthranilate. N-(5-Phospho-D-ribosyl)anthranilate + Diphosphate <=> Anthranilate + 5-Phospho-alpha-D-ribose 1-diphosphate (R01073, EC 2.4.2.18). Catalysed by anthranilate phosphoribosyltransferase: trpD (LPJ38_25820), trpD (LPJ38_35840).
3. N-(5-Phospho-D-ribosyl)anthranilate <=> 1-(2-Carboxyphenylamino)-1-deoxy-D-ribulose 5-phosphate. Reaction R03509.
4. 1-(2-Carboxyphenylamino)-1-deoxy-D-ribulose 5-phosphate <=> Indoleglycerol phosphate. 1-(2-Carboxyphenylamino)-1-deoxy-D-ribulose 5-phosphate <=> Indoleglycerol phosphate + CO2 + H2O (R03508, EC 4.1.1.48). Catalysed by indole-3-glycerol phosphate synthase: trpC (LPJ38_25825).
5. Indoleglycerol phosphate <=> L-Tryptophan. L-Serine + Indoleglycerol phosphate <=> L-Tryptophan + D-Glyceraldehyde 3-phosphate + H2O (R02722, EC 4.2.1.20). Catalysed by tryptophan synthase alpha chain: trpA (LPJ38_03780); tryptophan synthase beta chain: trpB (LPJ38_03785).

## Pantothenate biosynthesis, valine/L-aspartate => pantothenate (module M00119, complete in this genome)
1. L-Valine <=> 3-Methyl-2-oxobutanoic acid. Reaction R01214 (LPJ38_06100, LPJ38_10665), as in step 5 of module M00019.
2. 3-Methyl-2-oxobutanoic acid <=> 2-Dehydropantoate. 5,10-Methylenetetrahydrofolate + 3-Methyl-2-oxobutanoic acid + H2O <=> Tetrahydrofolate + 2-Dehydropantoate (R01226, EC 2.1.2.11). Catalysed by 3-methyl-2-oxobutanoate hydroxymethyltransferase: panB (LPJ38_35605).
3. 2-Dehydropantoate <=> (R)-Pantoate. Reaction R02472.
4. New starting compound: L-Aspartate <=> beta-Alanine. Reaction R00489.
